AGORA2 Haemophilus haemolyticus M21621: Thiamine metabolism
Organism: Haemophilus haemolyticus M21621
8 reactions and 7 genes.
Reactions are grouped by the subsystem they have in other AGORA2 strains.

- 4-Methyl-5-(2-hydroxyethyl)-thiazole + ATP => 4-Methyl-5-(2-phosphoethyl)-thiazole + ADP + proton in the cytoplasm. hydroxyethylthiazole kinase (EC 2.7.1.50), encoded by GGC_RS07990. MetaNetX MNXR2946.
- 2-Methyl-4-amino-5-hydroxymethylpyrimidine diphosphate + 4-Methyl-5-(2-phosphoethyl)-thiazole + proton => Diphosphate + Thiamin monophosphate in the cytoplasm. thiamine-phosphate diphosphorylase (EC 2.5.1.3), encoded by GGC_RS08000. MetaNetX MNXR55960.
- ATP + Thiamin monophosphate => ADP + Thiamine diphosphate in the cytoplasm. thiamine-phosphate kinase (EC 2.7.4.16), encoded by GGC_RS04415.
- 2-Methyl-4-amino-5-hydroxymethylpyrimidine diphosphate + 4-Methyl-5-[2-(phosphonooxy)ethyl]-1,3-thiazole-2-carboxylate + 2 proton <=> Carbon dioxide + Diphosphate + Thiamin monophosphate in the cytoplasm. Thiamine-phosphate diphosphorylase, encoded by 1028805.3.239_5.peg.
- 4-Amino-5-hydroxymethyl-2-methylpyrimidine + ATP => 4-Amino-2-methyl-5-phosphomethylpyrimidine + ADP + proton in the cytoplasm. hydroxymethylpyrimidine kinase (ATP) (EC 2.7.1.49), encoded by GGC_RS07995. MetaNetX MNXR2985.
- 4-Amino-2-methyl-5-phosphomethylpyrimidine + ATP => 2-Methyl-4-amino-5-hydroxymethylpyrimidine diphosphate + ADP in the cytoplasm. phosphomethylpyrimidine kinase (EC 2.7.4.7), encoded by 1028805.3.240_18.peg. MetaNetX MNXR69768.
- Adenylyl-[ThiS protein] + S-sulfanylcysteine-[IscS protein] + Nicotinamide adenine dinucleotide phosphate - reduced <=> AMP + HS-[IscS protein] + Nicotinamide adenine dinucleotide phosphate + Thiocarboxy-[ThiS protein] in the cytoplasm. tRNA uracil 4-sulfurtransferase, encoded by 1028805.3.1051_20.peg.
- ATP + Thiamin => AMP + proton + Thiamine diphosphate in the cytoplasm. Thiamin Pyrophosphokinase (Ec 2.7.6.2), no gene assigned. KEGG R00619; MetaNetX MNXR104886.